Path2Models BMID000000142797: Fatty acid degradation
Organism: Pectobacterium sp. (strain SCC3193)
28 reactions and 10 genes.
The model assigns no subsystems; reactions are grouped by the KEGG pathway of their KEGG reaction, so a group may be only a fragment of its pathway. Arrows are two-way because the pipeline did not curate directions.

reaction | equation | compartment | EC | gene rule | PMID
MNXR54966_i: Palmitoyl-CoA:oxygen 2-oxidoreductase | H(+) + palmitoyl-CoA + FAD <-> H(+) + FADH2 + (E)-hexadec-2-enoyl-CoA | intracellular | 1.3.3.6, 1.3.8.7, 1.3.8.8, 1.3.8.9, 1.3.99.-, 1.3.99.13, 1.3.99.3 | W5S_3582 | -
MNXR1871_i: (S)-3-Hydroxyhexadecanoyl-CoA hydro-lyase | H2O + (E)-hexadec-2-enoyl-CoA <-> (S)-3-hydroxypalmitoyl-CoA | intracellular | 4.2.1.17, 4.2.1.74 | W5S_1328 or W5S_4403 | -
MNXR2906_i: (S)-3-Hydroxyhexadecanoyl-CoA:NAD+ oxidoreductase | H(+) + NADH(2-) + 3-oxopalmitoyl-CoA(4-) <-> NAD(+) + (S)-3-hydroxypalmitoyl-CoA | intracellular | 1.1.1.211, 1.1.1.35 | W5S_1328 or W5S_4403 | -
MNXR2899_i: (S)-3-Hydroxybutanoyl-CoA:NAD+ oxidoreductase | H(+) + NADH(2-) + acetoacetyl-CoA(4-) <-> (S)-3-hydroxybutanoyl-CoA(4-) + NAD(+) | intracellular | 1.1.1.157, 1.1.1.211, 1.1.1.35 | W5S_1328 or W5S_4403 | -
MNXR1863_i: (S)-3-Hydroxybutanoyl-CoA hydro-lyase | H2O + crotonoyl-CoA(4-) <-> (S)-3-hydroxybutanoyl-CoA(4-) | intracellular | 4.2.1.-, 4.2.1.116, 4.2.1.17, 4.2.1.55 | W5S_1328 or W5S_4403 | -
MNXR6494_i: (S)-3-Hydroxybutanoyl-CoA 3-epimerase | (R)-3-hydroxybutanoyl-CoA(4-) <-> (S)-3-hydroxybutanoyl-CoA(4-) | intracellular | 5.1.2.3 | W5S_1328 or W5S_4403 | -
MNXR2901_i: (S)-hydroxyhexanoyl-CoA:NAD+ oxidoreductase | H(+) + NADH(2-) + 3-oxohexanoyl-CoA <-> (S)-3-hydroxyhexanoyl-CoA + NAD(+) | intracellular | 1.1.1.211, 1.1.1.35 | W5S_1328 or W5S_4403 | -
MNXR1866_i: (S)-Hydroxyhexanoyl-CoA hydro-lyase | H2O + trans-hex-2-enoyl-CoA <-> (S)-3-hydroxyhexanoyl-CoA | intracellular | 4.2.1.-, 4.2.1.17, 4.2.1.74 | W5S_1328 or W5S_4403 | -
MNXR2902_i: (S)-hydroxyoctanoyl-CoA:NAD+ oxidoreductase | H(+) + NADH(2-) + 3-oxooctanoyl-CoA <-> (S)-3-hydroxyoctanoyl-CoA + NAD(+) | intracellular | 1.1.1.211, 1.1.1.35 | W5S_1328 or W5S_4403 | -
MNXR1867_i: (S)-Hydroxyoctanoyl-CoA hydro-lyase | H2O + trans-oct-2-enoyl-CoA <-> (S)-3-hydroxyoctanoyl-CoA | intracellular | 4.2.1.17, 4.2.1.74 | W5S_1328 or W5S_4403 | -
MNXR2903_i: (S)-hydroxydecanoyl-CoA:NAD+ oxidoreductase | H(+) + NADH(2-) + 3-oxodecanoyl-CoA <-> (S)-3-hydroxydecanoyl-CoA + NAD(+) | intracellular | 1.1.1.211, 1.1.1.35 | W5S_1328 or W5S_4403 | -
MNXR1868_i: (S)-Hydroxydecanoyl-CoA hydro-lyase | H2O + trans-dec-2-enoyl-CoA <-> (S)-3-hydroxydecanoyl-CoA | intracellular | 4.2.1.17, 4.2.1.74 | W5S_1328 or W5S_4403 | -
MNXR2904_i: (S)-3-hydroxydodecanoyl-CoA:NAD+ oxidoreductase | H(+) + NADH(2-) + 3-oxolauroyl-CoA <-> (S)-3-hydroxylauroyl-CoA + NAD(+) | intracellular | 1.1.1.211, 1.1.1.35 | W5S_1328 or W5S_4403 | -
MNXR1869_i: (S)-3-Hydroxydodecanoyl-CoA hydro-lyase | H2O + trans-dodec-2-enoyl-CoA(4-) <-> (S)-3-hydroxylauroyl-CoA | intracellular | 4.2.1.17, 4.2.1.74 | W5S_1328 or W5S_4403 | -
MNXR5765_i: primary_alcohol:NAD+ oxidoreductase | H(+) + NADH(2-) + aldehyde <-> NAD(+) + a primary alcohol | intracellular | 1.1.1.1, 1.1.1.71 | W5S_1196 or W5S_1884 or W5S_2228 | -
MNXR2905_i: (S)-3-Hydroxytetradecanoyl-CoA:NAD+ oxidoreductase | H(+) + NADH(2-) + 3-oxotetradecanoyl-CoA <-> (S)-3-hydroxytetradecanoyl-CoA + NAD(+) | intracellular | 1.1.1.211, 1.1.1.35 | W5S_1328 or W5S_4403 | -
MNXR1870_i: (S)-3-Hydroxytetradecanoyl-CoA hydro-lyase | H2O + trans-tetradec-2-enoyl-CoA <-> (S)-3-hydroxytetradecanoyl-CoA | intracellular | 4.2.1.17, 4.2.1.74 | W5S_1328 or W5S_4403 | -
MNXR54965_i: Tetradecanoyl-CoA:(acceptor) 2,3-oxidoreductase | H(+) + myristoyl-CoA(4-) + FAD <-> H(+) + FADH2 + trans-tetradec-2-enoyl-CoA | intracellular | 1.3.3.6, 1.3.8.7, 1.3.8.8, 1.3.8.9, 1.3.99.-, 1.3.99.13, 1.3.99.3 | W5S_3582 | -
MNXR54964_i: Lauroyl-CoA:(acceptor) 2,3-oxidoreductase | H(+) + lauroyl-CoA(4-) + FAD <-> H(+) + FADH2 + trans-dodec-2-enoyl-CoA(4-) | intracellular | 1.3.3.6, 1.3.8.7, 1.3.8.8, 1.3.99.-, 1.3.99.13, 1.3.99.3 | W5S_3582 | -
MNXR54963_i: Decanoyl-CoA:(acceptor) 2,3-oxidoreductase | H(+) + FADH2 + trans-dec-2-enoyl-CoA <-> H(+) + decanoyl-CoA + FAD | intracellular | 1.3.3.6, 1.3.8.7, 1.3.8.8, 1.3.99.-, 1.3.99.13, 1.3.99.3 | W5S_3582 | -
MNXR54962_i: Octanoyl-CoA:oxygen 2-oxidoreductase | H(+) + octanoyl-CoA(4-) + FAD <-> H(+) + FADH2 + trans-oct-2-enoyl-CoA | intracellular | 1.3.3.6, 1.3.8.7, 1.3.8.8, 1.3.99.-, 1.3.99.13, 1.3.99.3 | W5S_3582 | -
MNXR54961_i: Hexanoyl-CoA:(acceptor) 2,3-oxidoreductase | H(+) + FADH2 + trans-hex-2-enoyl-CoA <-> H(+) + hexanoyl-CoA + FAD | intracellular | 1.3.3.6, 1.3.8.1, 1.3.8.7, 1.3.8.8, 1.3.99.-, 1.3.99.13, 1.3.99.2, 1.3.99.3 | W5S_3582 | -
MNXR54960_i: Butanoyl-CoA:oxygen 2-oxidoreductase | H(+) + crotonoyl-CoA(4-) + FADH2 <-> H(+) + butanoyl-CoA + FAD | intracellular | 1.3.3.6, 1.3.8.1, 1.3.8.7, 1.3.99.-, 1.3.99.2, 1.3.99.3 | W5S_3582 | -
MNXR343_i: butanoyl-CoA:acetyl-CoA C-butanoyltransferase | CoA + 3-oxohexanoyl-CoA <-> acetyl-CoA(4-) + butanoyl-CoA | intracellular | 2.3.1.155, 2.3.1.16, 2.3.1.9 | W5S_3169 | -
MNXR341_i: Acetyl-CoA:acetyl-CoA C-acetyltransferase | CoA + acetoacetyl-CoA(4-) <-> 2 acetyl-CoA(4-) | intracellular | 2.3.1.16, 2.3.1.9 | W5S_3169 | -
MNXR59248_i: Long-chain-fatty-acid:[acyl-carrier-protein] ligase (AMP-forming) | ATP + oleate + holo-[acyl-carrier protein] <-> diphosphate(3-) + AMP + acyl-[acyl-carrier protein] | intracellular | 6.2.1.20 | W5S_3752 | -
MNXR2003_i: Palmitate:CoA ligase (AMP-forming) | diphosphate(3-) + AMP + palmitoyl-CoA <-> palmitate + CoA + ATP | intracellular | 6.2.1.12, 6.2.1.3 | W5S_2172 or W5S_3934 | -
MNXR41664_i: cis,cis-3,6-Dodecadienoyl-CoA delta3-cis-delta2-trans-isomerase | trans,cis-Lauro-2,6-dienoyl-CoA <-> cis,cis-3,6-Dodecadienoyl-CoA | intracellular | 5.3.3.8 | W5S_1328 or W5S_4403 | -